Fatty acid elongation in Levilactobacillus brevis
Subsystem of Lactobacillus brevis strain TMW 1.2108 (Tjmoutinho/Lactobacillus), a genome-scale metabolic model of Levilactobacillus brevis. It holds 13 reactions and 2 genes.
The model file names no subsystems; reactions are grouped by the subsystem or pathway that their identifiers have in BiGG, VMH, KEGG or MetaCyc, so a group may be only a fragment of its pathway.

1. (S)-3-Hydroxyhexadecanoyl-CoA:NAD+ oxidoreductase (rxn03239_c), EC 1.1.1.211, 1.1.1.35
   NAD + (S)-3-Hydroxyhexadecanoyl-CoA ⇌ NADH + H+ + 3-Oxopalmitoyl-CoA  (cytosol)
   Genes: 1580__SBML_DOTwSBML_DOT__peg_._696 or 1580__SBML_DOTwSBML_DOT__peg_._696

2. myristoyl-CoA:acetylCoA C-myristoyltransferase (rxn02804_c), EC 2.3.1.155, 2.3.1.16
   Acetyl-CoA + Myristoyl-CoA ⇌ CoA + 3-Oxopalmitoyl-CoA  (cytosol)
   Genes: 1580__SBML_DOTwSBML_DOT__peg_._2483

3. Hexanoyl-CoA:acetyl-CoA C-acyltransferase (rxn03248_c), EC 2.3.1.16
   Acetyl-CoA + Hexanoyl-CoA ⇌ CoA + 3-Oxooctanoyl-CoA  (cytosol)
   Genes: 1580__SBML_DOTwSBML_DOT__peg_._2483

4. (S)-Hydroxyoctanoyl-CoA:NAD+ oxidoreductase (rxn03246_c), EC 1.1.1.211, 1.1.1.35
   NAD + (S)-Hydroxyoctanoyl-CoA ⇌ NADH + H+ + 3-Oxooctanoyl-CoA  (cytosol)
   Genes: 1580__SBML_DOTwSBML_DOT__peg_._696 or 1580__SBML_DOTwSBML_DOT__peg_._696

5. (S)-3-Hydroxytetradecanoyl-CoA:NAD+ oxidoreductase (rxn06777_c), EC 1.1.1.211, 1.1.1.35
   NAD + (S)-3-Hydroxytetradecanoyl-CoA ⇌ NADH + H+ + 3-Oxotetradecanoyl-CoA  (cytosol)
   Genes: 1580__SBML_DOTwSBML_DOT__peg_._696 or 1580__SBML_DOTwSBML_DOT__peg_._696

6. Lauroyl-CoA:acetyl-CoA C-acyltransferase (rxn06510_c), EC 2.3.1.16
   Acetyl-CoA + Lauroyl-CoA ⇌ CoA + 3-Oxotetradecanoyl-CoA  (cytosol)
   Genes: 1580__SBML_DOTwSBML_DOT__peg_._2483

7. (S)-Hydroxydecanoyl-CoA:NAD+ oxidoreductase (rxn03244_c), EC 1.1.1.211, 1.1.1.35
   NAD + (S)-Hydroxydecanoyl-CoA ⇌ NADH + H+ + 3-Oxodecanoyl-CoA  (cytosol)
   Genes: 1580__SBML_DOTwSBML_DOT__peg_._696 or 1580__SBML_DOTwSBML_DOT__peg_._696

8. Octanoyl-CoA:acetyl-CoA C-acyltransferase (rxn02680_c), EC 2.3.1.16
   Acetyl-CoA + Octanoyl-CoA ⇌ CoA + 3-Oxodecanoyl-CoA  (cytosol)
   Genes: 1580__SBML_DOTwSBML_DOT__peg_._2483

9. Decanoyl-CoA:acetyl-CoA C-acyltransferase (rxn03243_c), EC 2.3.1.16
   Acetyl-CoA + Decanoyl-CoA ⇌ CoA + 3-Oxododecanoyl-CoA  (cytosol)
   Genes: 1580__SBML_DOTwSBML_DOT__peg_._2483

10. (S)-3-Hydroxydodecanoyl-CoA:NAD+ oxidoreductase (rxn03242_c), EC 1.1.1.211, 1.1.1.35
   NAD + (S)-3-Hydroxydodecanoyl-CoA ⇌ NADH + H+ + 3-Oxododecanoyl-CoA  (cytosol)
   Genes: 1580__SBML_DOTwSBML_DOT__peg_._696 or 1580__SBML_DOTwSBML_DOT__peg_._696

11. (3S)-3-Hydroxyacyl-CoA:NAD+ oxidoreductase (rxn06037_c), EC 1.1.1.-, 1.1.1.211, 1.1.1.35
   NAD + (S)-3-Hydroxyacyl-CoA ⇌ NADH + H+ + 3-Oxoacyl-CoA  (cytosol)
   Genes: 1580__SBML_DOTwSBML_DOT__peg_._696

12. (S)-Hydroxyhexanoyl-CoA:NAD+ oxidoreductase (rxn03249_c), EC 1.1.1.211, 1.1.1.35
   NAD + (S)-Hydroxyhexanoyl-CoA ⇌ NADH + H+ + 3-Oxohexanoyl-CoA  (cytosol)
   Genes: 1580__SBML_DOTwSBML_DOT__peg_._696 or 1580__SBML_DOTwSBML_DOT__peg_._696

13. butanoyl-CoA:acetyl-CoA C-butanoyltransferase (rxn00874_c), EC 2.3.1.16, 2.3.1.9
   Acetyl-CoA + Butyryl-CoA ⇌ CoA + 3-Oxohexanoyl-CoA  (cytosol)
   Genes: 1580__SBML_DOTwSBML_DOT__peg_._2483 or 1580__SBML_DOTwSBML_DOT__peg_._2483

Genes: 1580__SBML_DOTwSBML_DOT__peg_._696, 1580__SBML_DOTwSBML_DOT__peg_._2483